Nitrogen metabolism in Clostridioides difficile M120
Subsystem of AGORA2 Clostridioides difficile M120, a genome-scale metabolic model of Clostridioides difficile M120, version 2.01. It holds 5 reactions and 3 genes.

reaction | equation | compartment | EC | gene rule | PMID
HAMNOR: NADH:hydroxylamine oxidoreductase | H2O + NAD+ + Ammonium <=> 2 H+ + Hydroxylamine + NADH | cytosol | - | CDIFFM120_RS11850 or WP_003424586.1 | -
NTRARx: nitrate reductase NADH | H+ + NADH + Nitrate => H2O + NAD+ + Nitrite | cytosol | 1.7.1.1 | 699035.5.185_35.peg | -
FDOXRi: Ferredoxin--nitrite reductase, irreversible | 6 Reduced ferredoxin + 4 H+ + 2 Nitrite => 6 Oxidized ferredoxin + 4 H2O + 2 Ammonium | cytosol | - | - | -
NTRIR4: nitrite Reductase (Menaquinole-8) | 2 H+ + 3 Menaquinol 8 + Nitrite => 2 H2O + 3 Menaquinone 8 + Ammonium | cytosol | - | - | -
NTRARy: nitrate reductase NADPH | H+ + NADPH + Nitrate => H2O + NADP+ + Nitrite | cytosol | 1.7.1.3 | 699035.5.185_35.peg | -